Cardiolipin Biosynthesis CL(i-13:0/i-12:0/i-17:0/a-17:0) (SMP0057085, PW058006)

Organism: Homo sapiens
Category: Disease

Summary:
Cardiolipin (CL) is an important component of the inner mitochondrial membrane where it constitutes about 20% of the total lipid composition. It is essential for the optimal function of numerous enzymes that are involved in mitochondrial energy metabolism. (Wikipedia) Cardiolipin biosynthesis occurs mainly in the mitochondria, but there also exists an alternative synthesis route for CDP-diacylglycerol that takes place in the endoplasmic reticulum. This second route may supplement this pathway. All membrane-localized enzymes are coloured dark green in the image. First, dihydroxyacetone phosphate (or glycerone phosphate) from glycolysis is used by the cytosolic enzyme glycerol-3-phosphate dehydrogenase [NAD(+)] to synthesize sn-glycerol 3-phosphate. Second, the mitochondrial outer membrane enzyme glycerol-3-phosphate acyltransferase esterifies an acyl-group to the sn-1 position of sn-glycerol 3-phosphate to form 1-acyl-sn-glycerol 3-phosphate (lysophosphatidic acid or LPA). Third, the enzyme 1-acyl-sn-glycerol-3-phosphate acyltransferase converts LPA into phosphatidic acid (PA or 1,2-diacyl-sn-glycerol 3-phosphate) by esterifying an acyl-group to the sn-2 position of the glycerol backbone. PA is then transferred to the inner mitochondrial membrane to continue cardiolipin synthesis. Fourth, magnesium-dependent phosphatidate cytidylyltransferase catalyzes the conversion of PA into CDP-diacylglycerol. Fifth, CDP-diacylglycerol--glycerol-3-phosphate 3-phosphatidyltransferase synthesizes phosphatidylglycerophosphate (PGP). Sixth, phosphatidylglycerophosphatase and protein-tyrosine phosphatase dephosphorylates PGP to form phosphatidylglycerol (PG). Last, cardiolipin synthase catalyzes the synthesis of cardiolipin by transferring a phosphatidyl group from a second CDP-diacylglycerol to PG. It requires a divalent metal cation cofactor. Newly synthesized cardiolipins undergo remodeling, a process carried out by the enzyme tafazzin. A mutated tafazzin gene disrupts this post-synthetic remodeling and causes Barth syndrome (BTHS), an X-linked human disease (PMID: 16973164). BTHS patients seem to lack acyl specificity and consequently, many potential cardiolipin species can exist (PMID: 16226238).

Proteins:
Phosphatidate cytidylyltransferase 2 (CDS2, O95674); Cardiolipin synthase (CRLS1, Q9UJA2); CDP-diacylglycerol--glycerol-3-phosphate 3-phosphatidyltransferase, mitochondrial (PGS1, Q32NB8); Glycerol-3-phosphate acyltransferase 1, mitochondrial (GPAM, Q9HCL2); Glycerol-3-phosphate dehydrogenase [NAD(+)], cytoplasmic (GPD1, P21695); Phosphatidylglycerophosphatase and protein-tyrosine phosphatase 1 (PTPMT1, Q8WUK0); 1-acyl-sn-glycerol-3-phosphate acyltransferase epsilon (AGPAT5, Q9NUQ2)

Metabolites:
CDP-DG(i-13:0/i-12:0); CDP-DG(i-17:0/a-17:0); CL(i-13:0/i-12:0/i-17:0/a-17:0); Coenzyme A; Cytidine monophosphate; Cytidine triphosphate; Dihydroxyacetone phosphate; Glycerol 3-phosphate; Hydrogen Ion; Isododecanoyl-CoA; Isotridecanoyl-CoA; LPA(i-13:0/0:0); NAD; NADH; PA(i-13:0/i-12:0); PG(i-13:0/i-12:0); PGP(i-13:0/i-12:0); Phosphate; Pyrophosphate; Water

Steps:
1. NADH + Dihydroxyacetone phosphate + Hydrogen Ion => NAD + Glycerol 3-phosphate; enzyme: Glycerol-3-phosphate dehydrogenase [NAD(+)], cytoplasmic (GPD1)
2. Isotridecanoyl-CoA + Glycerol 3-phosphate => Coenzyme A + LPA(i-13:0/0:0); enzyme: Glycerol-3-phosphate acyltransferase 1, mitochondrial (GPAM)
3. LPA(i-13:0/0:0) + Isododecanoyl-CoA => Coenzyme A + PA(i-13:0/i-12:0); enzyme: 1-acyl-sn-glycerol-3-phosphate acyltransferase epsilon (AGPAT5)
4. Cytidine triphosphate + PA(i-13:0/i-12:0) => CDP-DG(i-13:0/i-12:0) + Pyrophosphate; enzyme: Phosphatidate cytidylyltransferase 2 (CDS2); EC 2.7.7.41
5. CDP-DG(i-13:0/i-12:0) + Glycerol 3-phosphate => Cytidine monophosphate + PGP(i-13:0/i-12:0); enzyme: CDP-diacylglycerol--glycerol-3-phosphate 3-phosphatidyltransferase, mitochondrial (PGS1); EC 2.7.8.5
6. Water + PGP(i-13:0/i-12:0) => PG(i-13:0/i-12:0) + Phosphate; enzyme: Phosphatidylglycerophosphatase and protein-tyrosine phosphatase 1 (PTPMT1)
7. CDP-DG(i-17:0/a-17:0) + PG(i-13:0/i-12:0) => Cytidine monophosphate + CL(i-13:0/i-12:0/i-17:0/a-17:0); enzyme: Cardiolipin synthase (CRLS1)

Linked pathways:
Glycolysis via Dihydroxyacetone phosphate

References:
PMID 16678169, PMID 21173190, PMID 22409430, PMID 18238778, PMID 16460752, PMID 24549054, PMID 7772607, PMID 14702039, PMID 17974005